# Pinene, camphor and geraniol degradation - Klebsiella michiganensis RC10
KEGG pathway kmi00907
Organism: Klebsiella michiganensis RC10 (Prokaryotes > Bacteria > Enterobacteria > Klebsiella)
Projected from a reference pathway through KEGG orthologs, so not all of it need apply to this organism.
Class: Metabolism > Metabolism of terpenoids and polyketides

[Reactions]
- Geraniol => Geranial. Geraniol + NADP+ <=> Geranial + NADPH + H+ (R03581, EC 1.1.1.183). Catalysed by alcohol/geraniol dehydrogenase (NADP+): VW41_20790.
- 7-Methyl-3-oxo-6-octenoyl-CoA => 5-Methylhex-4-enoyl-CoA. 7-Methyl-3-oxo-6-octenoyl-CoA + CoA <=> 5-Methylhex-4-enoyl-CoA + Acetyl-CoA (R08091, EC 2.3.1.16). Catalysed by acetyl-CoA acyltransferase: fadA (VW41_17685), fadI (VW41_06810).
- (2E)-5-Methylhexa-2,4-dienoyl-CoA => 3-Hydroxy-5-methylhex-4-enoyl-CoA. (2E)-5-Methylhexa-2,4-dienoyl-CoA + H2O <=> 3-Hydroxy-5-methylhex-4-enoyl-CoA (R08093, EC 4.2.1.17). Catalysed by enoyl-CoA hydratase: VW41_11805; 3-hydroxyacyl-CoA dehydrogenase / enoyl-CoA hydratase / 3-hydroxybutyryl-CoA epimerase: fadJ (VW41_06815); 3-hydroxyacyl-CoA dehydrogenase / enoyl-CoA hydratase / 3-hydroxybutyryl-CoA epimerase / enoyl-CoA isomerase: fadB (VW41_17680).
- 3-Hydroxy-5-methylhex-4-enoyl-CoA => 5-Methyl-3-oxo-4-hexenoyl-CoA. 3-Hydroxy-5-methylhex-4-enoyl-CoA + NAD+ <=> 5-Methyl-3-oxo-4-hexenoyl-CoA + NADH + H+ (R08094, EC 1.1.1.35). Catalysed by 3-hydroxyacyl-CoA dehydrogenase / enoyl-CoA hydratase / 3-hydroxybutyryl-CoA epimerase: fadJ; 3-hydroxyacyl-CoA dehydrogenase / enoyl-CoA hydratase / 3-hydroxybutyryl-CoA epimerase / enoyl-CoA isomerase: fadB.
- 5-Methyl-3-oxo-4-hexenoyl-CoA => 3-Methylcrotonyl-CoA. 5-Methyl-3-oxo-4-hexenoyl-CoA + CoA <=> 3-Methylcrotonyl-CoA + Acetyl-CoA (R08095, EC 2.3.1.16). Catalysed by acetyl-CoA acyltransferase: fadA, fadI.
- cis-2-Methyl-5-isopropylhexa-2,5-dienoyl-CoA => 3-Hydroxy-2,6-dimethyl-5-methylene-heptanoyl-CoA. cis-2-Methyl-5-isopropylhexa-2,5-dienoyl-CoA + H2O <=> 3-Hydroxy-2,6-dimethyl-5-methylene-heptanoyl-CoA (R06411, EC 4.2.1.17). Catalysed by enoyl-CoA hydratase: VW41_11805; 3-hydroxyacyl-CoA dehydrogenase / enoyl-CoA hydratase / 3-hydroxybutyryl-CoA epimerase: fadJ; 3-hydroxyacyl-CoA dehydrogenase / enoyl-CoA hydratase / 3-hydroxybutyryl-CoA epimerase / enoyl-CoA isomerase: fadB.
- trans-2-Methyl-5-isopropylhexa-2,5-dienoyl-CoA => 3-Hydroxy-2,6-dimethyl-5-methylene-heptanoyl-CoA. trans-2-Methyl-5-isopropylhexa-2,5-dienoyl-CoA + H2O <=> 3-Hydroxy-2,6-dimethyl-5-methylene-heptanoyl-CoA (R06412, EC 4.2.1.17). Catalysed by enoyl-CoA hydratase: VW41_11805; 3-hydroxyacyl-CoA dehydrogenase / enoyl-CoA hydratase / 3-hydroxybutyryl-CoA epimerase: fadJ; 3-hydroxyacyl-CoA dehydrogenase / enoyl-CoA hydratase / 3-hydroxybutyryl-CoA epimerase / enoyl-CoA isomerase: fadB.
- Nerol => cis-Citral. Nerol + NADP+ <=> cis-Citral + NADPH + H+ (R08083, EC 1.1.1.183). Catalysed by alcohol/geraniol dehydrogenase (NADP+): VW41_20790.
